# Metabolic pathways - Brevundimonas sp. AJA228-03 (part 6 of 7)
KEGG pathway brea01100
Organism: Brevundimonas sp. AJA228-03 (Prokaryotes > Bacteria > Alphaproteobacteria > Brevundimonas)
Derived from the reference map by orthology, which does not show that the pathway is active here.

Further reactions:
  Xanthine <=> Xanthosine 5'-phosphate. Xanthosine 5'-phosphate + Diphosphate <=> Xanthine + 5-Phospho-alpha-D-ribose 1-diphosphate (R02142, EC 2.4.2.8). Catalysed by hypoxanthine phosphoribosyltransferase: HZ989_01505.
  Xanthosine 5'-phosphate <=> Xanthosine. Xanthosine 5'-phosphate + H2O <=> Xanthosine + Orthophosphate (R02719, EC 3.1.3.5). Catalysed by 5'/3'-nucleotidase: surE.
  dGTP <=> dGMP. dGTP + H2O <=> dGMP + Diphosphate (R01855, EC 3.6.1.-). Catalysed by XTP/dITP diphosphohydrolase: rdgB (HZ989_02795).
  dGTP <=> Deoxyguanosine. dGTP + H2O <=> Deoxyguanosine + Triphosphate (R01856, EC 3.1.5.1). Catalysed by dGTPase: HZ989_04945.
  Deoxyguanosine <=> dGMP. dGMP + H2O <=> Deoxyguanosine + Orthophosphate (R01968, EC 3.1.3.5, 3.1.3.89). Catalysed by 5'/3'-nucleotidase: surE; 5'-nucleotidase: HZ989_08860.
  Dihydrofolate <=> Folate. Dihydrofolate + NAD+ <=> Folate + NADH + H+ (R02235, EC 1.5.1.3). Catalysed by dihydrofolate reductase: HZ989_11445.
  Folate <=> Tetrahydrofolate. Tetrahydrofolate + 2 NAD+ <=> Folate + 2 NADH + 2 H+ (R00937, EC 1.5.1.3). Catalysed by dihydrofolate reductase: HZ989_11445.
  Folinic acid <=> 5,10-Methenyltetrahydrofolate. ATP + Folinic acid + H+ <=> ADP + Orthophosphate + 5,10-Methenyltetrahydrofolate (R02301, EC 6.3.3.2). Catalysed by 5-formyltetrahydrofolate cyclo-ligase: HZ989_13045.
  Tetrahydrofolate <=> 10-Formyltetrahydrofolate. L-Methionyl-tRNA + 10-Formyltetrahydrofolate <=> Tetrahydrofolate + N-Formylmethionyl-tRNA (R03940, EC 2.1.2.9). Catalysed by methionyl-tRNA formyltransferase: HZ989_00335.
  Tetrahydrofolate <=> 5,10-Methenyltetrahydrofolate. 5'-Phosphoribosylglycinamide + 5,10-Methenyltetrahydrofolate + H2O <=> 5'-Phosphoribosyl-N-formylglycinamide + Tetrahydrofolate (R04326, EC 2.1.2.2). Catalysed by phosphoribosylglycinamide formyltransferase 1: HZ989_10610.
  Folate <=> Tetrahydrofolate. Tetrahydrofolate + 2 NADP+ <=> Folate + 2 NADPH + 2 H+ (R00940, EC 1.5.1.3). Catalysed by dihydrofolate reductase: HZ989_11445.
  Dihydrofolate <=> Folate. Dihydrofolate + NADP+ <=> Folate + NADPH + H+ (R02236, EC 1.5.1.3). Catalysed by dihydrofolate reductase: HZ989_11445.
  Thiosulfate <=> Sulfite. Thiosulfate + Cyanide ion <=> Sulfite + Thiocyanate (R01931, EC 2.8.1.1). Catalysed by thiosulfate/3-mercaptopyruvate sulfurtransferase: sseA.
  AMP <=> Adenine. AMP + H2O <=> Adenine + D-Ribose 5-phosphate (R00182, EC 3.2.2.4). Catalysed by AMP nucleosidase: HZ989_00885.
  Adenosine <=> Adenine. Adenosine + Orthophosphate <=> Adenine + alpha-D-Ribose 1-phosphate (R01561, EC 2.4.2.1). Catalysed by purine-nucleoside/S-methyl-5'-thioadenosine phosphorylase / adenosine deaminase: pgeF.
  ATP <=> AMP. ATP + H2O <=> AMP + Diphosphate (R00087, EC 3.6.1.9). Catalysed by nucleoside triphosphate diphosphatase: mazG.
  dATP <=> dADP. dATP + Pyruvate <=> dADP + Phosphoenolpyruvate (R01138, EC 2.7.1.40). Catalysed by pyruvate kinase: pyk.
  dADP <=> dAMP. ATP + dAMP <=> ADP + dADP (R01547, EC 2.7.4.3). Catalysed by adenylate kinase: HZ989_06640.
  dAMP <=> Deoxyadenosine. dAMP + H2O <=> Deoxyadenosine + Orthophosphate (R02088, EC 3.1.3.5, 3.1.3.89). Catalysed by 5'/3'-nucleotidase: surE; 5'-nucleotidase: HZ989_08860.
  Dimethyl sulfone <=> Methanesulfonic acid. Dimethyl sulfone + 2 Reduced FMN + 2 Oxygen <=> Methanesulfonic acid + Formaldehyde + 2 FMN + 2 H2O (R10203, EC 1.14.14.35). Catalysed by dimethylsulfone monooxygenase: HZ989_00750.
  L-Methionine <=> L-Methionine S-oxide. L-Methionine + Thioredoxin disulfide + H2O <=> L-Methionine S-oxide + Thioredoxin (R02025, EC 1.8.4.14). Catalysed by L-methionine (R)-S-oxide reductase: HZ989_06035.
  Cob(I)yrinate a,c diamide <=> Adenosyl cobyrinate a,c diamide. Cob(I)yrinate a,c diamide + ATP <=> Adenosyl cobyrinate a,c diamide + Triphosphate (R05220, EC 2.5.1.17). Catalysed by cob(I)alamin adenosyltransferase: HZ989_01835.
  Phytyl diphosphate <=> Geranylgeranyl diphosphate. Geranylgeranyl diphosphate + 3 H+ + 3 NADPH <=> Phytyl diphosphate + 3 NADP+ (R02063, EC 1.3.1.83). Catalysed by geranylgeranyl diphosphate/geranylgeranyl-bacteriochlorophyllide a reductase: HZ989_04545.
  Hypoxanthine <=> Adenine. Adenine + H2O <=> Hypoxanthine + Ammonia (R01244, EC 3.5.4.2). Catalysed by adenine deaminase: HZ989_12750.
  IMP <=> Hypoxanthine. IMP + Diphosphate <=> Hypoxanthine + 5-Phospho-alpha-D-ribose 1-diphosphate (R01132, EC 2.4.2.8). Catalysed by hypoxanthine phosphoribosyltransferase: HZ989_01505.
  all-trans-Neurosporene <=> Chloroxanthin. all-trans-Neurosporene + H2O <=> Chloroxanthin (R07532, EC 4.2.1.131). Catalysed by carotenoid 1,2-hydratase: HZ989_10905.
  Chloroxanthin <=> 3,4-Dihydrospheroidene. Chloroxanthin + S-Adenosyl-L-methionine <=> 3,4-Dihydrospheroidene + S-Adenosyl-L-homocysteine (R07533, EC 2.1.1.210). Catalysed by demethylspheroidene O-methyltransferase: HZ989_04585.
  Chloroxanthin <=> Demethylspheroidene (R07534, EC 1.3.99.27). Catalysed by 1-hydroxycarotenoid 3,4-desaturase: crtI.
  Demethylspheroidene <=> Spheroidene. Demethylspheroidene + S-Adenosyl-L-methionine <=> Spheroidene + S-Adenosyl-L-homocysteine (R07535, EC 2.1.1.210). Catalysed by demethylspheroidene O-methyltransferase: HZ989_04585.
  Spheroidene <=> Hydroxyspheroidene. Spheroidene + H2O <=> Hydroxyspheroidene (R07536, EC 4.2.1.131). Catalysed by carotenoid 1,2-hydratase: HZ989_10905.
  Spheroidenone <=> Hydroxyspheroidenone. Spheroidenone + H2O <=> Hydroxyspheroidenone (R07539, EC 4.2.1.131). Catalysed by carotenoid 1,2-hydratase: HZ989_10905.
  Dimethylallyl diphosphate <=> tRNA containing 6-isopentenyladenosine. Dimethylallyl diphosphate + tRNA adenine <=> Diphosphate + tRNA containing 6-isopentenyladenosine (R01122, EC 2.5.1.75). Catalysed by tRNA dimethylallyltransferase: miaA (HZ989_11470).
  3-Methyl-2-oxobutanoic acid <=> [Dihydrolipoyllysine-residue (2-methylpropanoyl)transferase] S-(2-methylpropanoyl)dihydrolipoyllysine. 3-Methyl-2-oxobutanoic acid + Enzyme N6-(lipoyl)lysine <=> [Dihydrolipoyllysine-residue (2-methylpropanoyl)transferase] S-(2-methylpropanoyl)dihydrolipoyllysine + CO2 (R01701, EC 1.2.4.4). Catalysed by 2-oxoisovalerate dehydrogenase E1 component subunit alpha: HZ989_01665, HZ989_08515; 2-oxoisovalerate dehydrogenase E1 component subunit beta: HZ989_01660, HZ989_08520.
  2-Oxobutanoate <=> 2-(alpha-Hydroxypropyl)thiamine diphosphate. 2-Oxobutanoate + Thiamin diphosphate <=> 2-(alpha-Hydroxypropyl)thiamine diphosphate + CO2 (R10996, EC 1.2.4.4). Catalysed by 2-oxoisovalerate dehydrogenase E1 component subunit alpha: HZ989_01665, HZ989_08515; 2-oxoisovalerate dehydrogenase E1 component subunit beta: HZ989_01660, HZ989_08520.
  2-(alpha-Hydroxypropyl)thiamine diphosphate <=> Enzyme N6-(S-propyldihydrolipoyl)lysine. 2-(alpha-Hydroxypropyl)thiamine diphosphate + Enzyme N6-(lipoyl)lysine <=> Enzyme N6-(S-propyldihydrolipoyl)lysine + Thiamin diphosphate (R10997, EC 1.2.4.4). Catalysed by 2-oxoisovalerate dehydrogenase E1 component subunit alpha: HZ989_01665, HZ989_08515; 2-oxoisovalerate dehydrogenase E1 component subunit beta: HZ989_01660, HZ989_08520.
  (S)-3-Methyl-2-oxopentanoic acid <=> [Dihydrolipoyllysine-residue (2-methylpropanoyl)transferase] S-(2-methylbutanoyl)dihydrolipoyllysine. (S)-3-Methyl-2-oxopentanoic acid + Enzyme N6-(lipoyl)lysine <=> [Dihydrolipoyllysine-residue (2-methylpropanoyl)transferase] S-(2-methylbutanoyl)dihydrolipoyllysine + CO2 (R04225, EC 1.2.4.4). Catalysed by 2-oxoisovalerate dehydrogenase E1 component subunit alpha: HZ989_01665, HZ989_08515; 2-oxoisovalerate dehydrogenase E1 component subunit beta: HZ989_01660, HZ989_08520.
  (S)-2-Methylbutanoyl-CoA <=> [Dihydrolipoyllysine-residue (2-methylpropanoyl)transferase] S-(2-methylbutanoyl)dihydrolipoyllysine. (S)-2-Methylbutanoyl-CoA + Enzyme N6-(dihydrolipoyl)lysine <=> CoA + [Dihydrolipoyllysine-residue (2-methylpropanoyl)transferase] S-(2-methylbutanoyl)dihydrolipoyllysine (R03174, EC 2.3.1.168). Catalysed by 2-oxoisovalerate dehydrogenase E2 component (dihydrolipoyl transacylase): HZ989_01655, HZ989_08525.
  D-Fructose <=> D-Fructose 6-phosphate. ATP + D-Fructose <=> ADP + D-Fructose 6-phosphate (R00760, EC 2.7.1.4). Catalysed by fructokinase: HZ989_03755, HZ989_07645.
  D-Fructose 1-phosphate <=> Glycerone phosphate. D-Fructose 1-phosphate <=> Glycerone phosphate + D-Glyceraldehyde (R02568, EC 4.1.2.13). Catalysed by fructose-bisphosphate aldolase, class II: HZ989_13105.
  D-Mannose <=> D-Mannose 6-phosphate. Protein N(pi)-phospho-L-histidine + D-Mannose <=> Protein histidine + D-Mannose 6-phosphate (R02630, EC 2.7.1.191). Catalysed by mannose PTS system EIIA component: HZ989_02855.
  alpha-D-Glucose <=> beta-D-Glucose (R01602, EC 5.1.3.3). Catalysed by aldose 1-epimerase: HZ989_05160, HZ989_05510.
  beta-D-Glucose <=> beta-D-Glucose 6-phosphate. ATP + beta-D-Glucose <=> ADP + beta-D-Glucose 6-phosphate (R01600, EC 2.7.1.2). Catalysed by glucokinase: glk.
  alpha-D-Glucose <=> Dextrin. Dextrin + H2O <=> D-Glucose + Dextrin (R01791, EC 3.2.1.3). Catalysed by glucoamylase: HZ989_05230.
  CTP <=> CMP. CTP + H2O <=> CMP + Diphosphate (R00515, EC 3.6.1.9, 3.6.1.-). Catalysed by nucleoside triphosphate diphosphatase: mazG; nucleoside triphosphate pyrophosphatase: HZ989_02495, maf (HZ989_07815).
  CMP <=> Cytidine. CMP + H2O <=> Cytidine + Orthophosphate (R00511, EC 3.1.3.5). Catalysed by 5'/3'-nucleotidase: surE.
  CMP <=> Cytidine. ATP + Cytidine <=> ADP + CMP (R00513, EC 2.7.1.48). Catalysed by uridine kinase: udk (HZ989_11150).
  CMP <=> Cytidine. UTP + Cytidine <=> UDP + CMP (R00516). Catalysed by uridine kinase: udk.
  CMP <=> Cytidine. GTP + Cytidine <=> GDP + CMP (R00517, EC 2.7.1.48). Catalysed by uridine kinase: udk.
  CMP <=> Cytidine. dATP + Cytidine <=> dADP + CMP (R01548). Catalysed by uridine kinase: udk.
  CMP <=> Cytidine. dGTP + Cytidine <=> dGDP + CMP (R02091). Catalysed by uridine kinase: udk.
  CMP <=> Cytidine. dCTP + Cytidine <=> dCDP + CMP (R02371). Catalysed by uridine kinase: udk.
  CMP <=> Cytidine. dUTP + Cytidine <=> dUDP + CMP (R02372). Catalysed by uridine kinase: udk.
  CDP <=> CMP. ATP + CMP <=> ADP + CDP (R00512, EC 2.7.4.25). Catalysed by CMP/dCMP kinase: HZ989_04335.
  dCTP <=> dUTP. dCTP + H2O <=> dUTP + Ammonia (R02325, EC 3.5.4.13). Catalysed by dCTP deaminase: HZ989_01150.
  dUDP <=> dUMP. ATP + dUMP <=> ADP + dUDP (R02098, EC 2.7.4.9). Catalysed by dTMP kinase: HZ989_10140.
  D-Lysine <=> 6-Amino-2-oxohexanoate. D-Lysine + 2-Oxo acid <=> 6-Amino-2-oxohexanoate + D-Amino acid (R02851, EC 2.6.1.21). Catalysed by D-alanine transaminase: HZ989_08185.
  L-Serine <=> L-Cysteine. L-Serine + Hydrogen sulfide <=> L-Cysteine + H2O (R00891, EC 4.2.1.22). Catalysed by cystathionine beta-synthase: HZ989_07000.
  L-Serine <=> 5,10-Methylenetetrahydromethanopterin. L-Serine + 5,6,7,8-Tetrahydromethanopterin <=> 5,10-Methylenetetrahydromethanopterin + Glycine + H2O (R09099, EC 2.1.2.1). Catalysed by glycine hydroxymethyltransferase: HZ989_09570.
  N-Acetyl-D-glucosamine <=> N-Acetyl-alpha-D-glucosamine 1-phosphate. N-Acetyl-D-glucosamine + ATP <=> N-Acetyl-alpha-D-glucosamine 1-phosphate + ADP (R08968, EC 2.7.1.162, 2.7.1.-). Catalysed by N-acetylmuramate 1-kinase: HZ989_00165.
  Chitobiose <=> N-Acetyl-D-glucosamine. Chitobiose + H2O <=> 2 N-Acetyl-D-glucosamine (R00022, EC 3.2.1.52). Catalysed by beta-N-acetylhexosaminidase: nagZ (HZ989_04955).
  Uroporphyrinogen I <=> Coproporphyrinogen I. Uroporphyrinogen I <=> Coproporphyrinogen I + 4 CO2 (R04972, EC 4.1.1.37). Catalysed by uroporphyrinogen decarboxylase: HZ989_02485.
  Protoporphyrin <=> Magnesium protoporphyrin. ATP + Protoporphyrin + Magnesium cation + H2O <=> ADP + Orthophosphate + Magnesium protoporphyrin + 2 H+ (R03877, EC 6.6.1.1). Catalysed by magnesium chelatase subunit H: HZ989_04505; magnesium chelatase subunit D: HZ989_04570; magnesium chelatase subunit I: bchI (HZ989_04565).
  Magnesium protoporphyrin <=> Magnesium protoporphyrin monomethyl ester. S-Adenosyl-L-methionine + Magnesium protoporphyrin <=> S-Adenosyl-L-homocysteine + Magnesium protoporphyrin monomethyl ester (R04237, EC 2.1.1.11). Catalysed by magnesium-protoporphyrin O-methyltransferase: HZ989_04495.
  Links NADPH + Magnesium protoporphyrin monomethyl ester and NADP+ + Divinylprotochlorophyllide. Magnesium protoporphyrin monomethyl ester + 3 NADPH + 3 H+ + 3 Oxygen <=> Divinylprotochlorophyllide + 3 NADP+ + 5 H2O (R10068, EC 1.14.13.81). Catalysed by magnesium-protoporphyrin IX monomethyl ester (oxidative) cyclase: acsF (HZ989_04465).
  Chlorophyllide <=> Chlorophyll a. Chlorophyllide + Phytyl diphosphate <=> Chlorophyll a + Diphosphate (R06284, EC 2.5.1.62). Catalysed by chlorophyll/bacteriochlorophyll a synthase: chlG (HZ989_04535).
  Protochlorophyllide <=> Chlorophyllide. Chlorophyllide + Oxidized ferredoxin + 2 ADP + 2 Orthophosphate <=> Protochlorophyllide + Reduced ferredoxin + 2 ATP + 2 H2O (R06282, EC 1.3.7.7). Catalysed by light-independent protochlorophyllide reductase subunit L: HZ989_04500; light-independent protochlorophyllide reductase subunit N: HZ989_04515; light-independent protochlorophyllide reductase subunit B: HZ989_04510.
  Heme <=> Heme O. Heme + H2O + trans,trans-Farnesyl diphosphate <=> Heme O + Diphosphate (R07411, EC 2.5.1.141). Catalysed by heme o synthase: HZ989_14990.
  Heme O <=> Heme A. Heme O + H2O + 2 Acceptor <=> Heme A + 2 Reduced acceptor (R07412, EC 1.17.99.9). Catalysed by heme a synthase: HZ989_09670.
  Hydroxyproline <=> L-1-Pyrroline-3-hydroxy-5-carboxylate. Hydroxyproline + NAD+ <=> L-1-Pyrroline-3-hydroxy-5-carboxylate + NADH + H+ (R03291, EC 1.5.1.2). Catalysed by pyrroline-5-carboxylate reductase: HZ989_05715.
  Hydroxyproline <=> L-1-Pyrroline-3-hydroxy-5-carboxylate. Hydroxyproline + NADP+ <=> L-1-Pyrroline-3-hydroxy-5-carboxylate + NADPH + H+ (R03293, EC 1.5.1.2). Catalysed by pyrroline-5-carboxylate reductase: HZ989_05715.
  alpha-D-Ribose 1-phosphate <=> D-Ribose 5-phosphate (R01057, EC 5.4.2.2). Catalysed by phosphomannomutase / phosphoglucomutase: HZ989_03855.
  UMP <=> UTP. UTP + H2O <=> UMP + Diphosphate (R00662, EC 3.6.1.9, 3.6.1.-). Catalysed by nucleoside triphosphate diphosphatase: mazG; nucleoside triphosphate pyrophosphatase: HZ989_02495, maf.
  UMP <=> Uridine. UMP + H2O <=> Uridine + Orthophosphate (R00963, EC 3.1.3.5). Catalysed by 5'/3'-nucleotidase: surE.
  UMP <=> Uridine. UTP + Uridine <=> UDP + UMP (R00967). Catalysed by uridine kinase: udk.
  UMP <=> Uridine. GTP + Uridine <=> GDP + UMP (R00968, EC 2.7.1.48). Catalysed by uridine kinase: udk.
  UMP <=> Uridine. ITP + Uridine <=> IDP + UMP (R00970). Catalysed by uridine kinase: udk.
  UMP <=> Uridine. dGTP + Uridine <=> dGDP + UMP (R01880). Catalysed by uridine kinase: udk.
  UMP <=> Uridine. dTTP + Uridine <=> dTDP + UMP (R02097). Catalysed by uridine kinase: udk.
  UMP <=> Uridine. dCTP + Uridine <=> dCDP + UMP (R02327). Catalysed by uridine kinase: udk.
  UMP <=> Uridine. dUTP + Uridine <=> dUDP + UMP (R02332). Catalysed by uridine kinase: udk.
  Riboflavin <=> FMN. FMN + H2O <=> Riboflavin + Orthophosphate (R00548, EC 3.1.3.2). Catalysed by acid phosphatase (class A): HZ989_00640.
  Thiamin diphosphate <=> Thiamin triphosphate. Thiamin diphosphate + ADP <=> Thiamin triphosphate + AMP (R11319, EC 2.7.4.3). Catalysed by adenylate kinase: HZ989_06640.
  Inositol 1-phosphate <=> myo-Inositol. Inositol 1-phosphate + H2O <=> myo-Inositol + Orthophosphate (R01185, EC 3.1.3.25). Catalysed by myo-inositol-1(or 4)-monophosphatase: HZ989_09430, HZ989_12495.
  Triacylated phosphatidyl-myo-inositol dimannoside <=> Triacylated phosphatidyl-myo-inositol trimannoside. GDP-D-mannose + Triacylated phosphatidyl-myo-inositol dimannoside <=> GDP + Triacylated phosphatidyl-myo-inositol trimannoside (R11994, EC 2.4.1.-). Catalysed by alpha-1,6-mannosyltransferase: HZ989_08125.
  Menaquinone <=> Menaquinol. Menaquinone + H+ + NADH <=> Menaquinol + NAD+ (R02964, EC 1.6.5.2). Catalysed by NAD(P)H dehydrogenase (quinone): wrbA (HZ989_11310).
  2-Polyprenyl-6-methoxyphenol <=> 2-Polyprenyl-6-methoxy-1,4-benzoquinone. 2-Polyprenyl-6-methoxyphenol + Oxygen <=> 2-Polyprenyl-6-methoxy-1,4-benzoquinone + H2O (R08773, EC 1.14.13.-). Catalysed by 2-octaprenyl-6-methoxyphenol hydroxylase: HZ989_02385.
  2-Polyprenyl-6-methoxy-1,4-benzoquinone <=> 2-Polyprenyl-3-methyl-6-methoxy-1,4-benzoquinone. 2-Polyprenyl-6-methoxy-1,4-benzoquinone + S-Adenosyl-L-methionine <=> 2-Polyprenyl-3-methyl-6-methoxy-1,4-benzoquinone + S-Adenosyl-L-homocysteine (R08774). Catalysed by demethylmenaquinone methyltransferase / 2-methoxy-6-polyprenyl-1,4-benzoquinol methylase: HZ989_01890.
  2-Polyprenyl-3-methyl-6-methoxy-1,4-benzoquinone <=> 2-Polyprenyl-3-methyl-5-hydroxy-6-methoxy-1,4-benzoquinone. 2-Polyprenyl-3-methyl-6-methoxy-1,4-benzoquinone + Reduced acceptor + Oxygen <=> 2-Polyprenyl-3-methyl-5-hydroxy-6-methoxy-1,4-benzoquinone + Acceptor + H2O (R08775, EC 1.14.13.-). Catalysed by 3-demethoxyubiquinol 3-hydroxylase: HZ989_01490.
  Links Ubiquinol and Ubiquinone. 2 Ubiquinol + Oxygen + 4 H+ <=> 2 Ubiquinone + 2 H2O + 4 H+ (R11325, EC 7.1.1.7). Catalysed by cytochrome bd ubiquinol oxidase subunit I: HZ989_12460; cytochrome bd ubiquinol oxidase subunit II: cydB (HZ989_12455).
  meso-2,6-Diaminoheptanedioate <=> UDP-N-acetylmuramoyl-L-alanyl-gamma-D-glutamyl-meso-2,6-diaminopimelate. ATP + UDP-N-acetylmuramoyl-L-alanyl-D-glutamate + meso-2,6-Diaminoheptanedioate <=> ADP + Orthophosphate + UDP-N-acetylmuramoyl-L-alanyl-gamma-D-glutamyl-meso-2,6-diaminopimelate (R02788, EC 6.3.2.13). Catalysed by UDP-N-acetylmuramoyl-L-alanyl-D-glutamate--2,6-diaminopimelate ligase: HZ989_05915.
  UDP-N-acetylmuramoyl-L-alanyl-gamma-D-glutamyl-meso-2,6-diaminopimelate <=> UDP-N-acetylmuramoyl-L-alanyl-D-glutamyl-6-carboxy-L-lysyl-D-alanyl-D-alanine. ATP + UDP-N-acetylmuramoyl-L-alanyl-gamma-D-glutamyl-meso-2,6-diaminopimelate + D-Alanyl-D-alanine <=> ADP + Orthophosphate + UDP-N-acetylmuramoyl-L-alanyl-D-glutamyl-6-carboxy-L-lysyl-D-alanyl-D-alanine (R04617, EC 6.3.2.10). Catalysed by UDP-N-acetylmuramoyl-tripeptide--D-alanyl-D-alanine ligase: murF (HZ989_05910).
  UDP-N-acetylmuramoyl-L-alanyl-D-glutamyl-6-carboxy-L-lysyl-D-alanyl-D-alanine <=> Undecaprenyl-diphospho-N-acetylmuramoyl-L-alanyl-D-glutamyl-meso-2,6-diaminopimeloyl-D-alanyl-D-alanine. UDP-N-acetylmuramoyl-L-alanyl-D-glutamyl-6-carboxy-L-lysyl-D-alanyl-D-alanine + di-trans,poly-cis-Undecaprenyl phosphate <=> UMP + Undecaprenyl-diphospho-N-acetylmuramoyl-L-alanyl-D-glutamyl-meso-2,6-diaminopimeloyl-D-alanyl-D-alanine (R05630, EC 2.7.8.13). Catalysed by phospho-N-acetylmuramoyl-pentapeptide-transferase: HZ989_05905.
  Undecaprenyl-diphospho-N-acetylmuramoyl-L-alanyl-D-glutamyl-meso-2,6-diaminopimeloyl-D-alanyl-D-alanine <=> Undecaprenyl-diphospho-N-acetylmuramoyl-(N-acetylglucosamine)-L-alanyl-D-glutamyl-meso-2,6-diaminopimeloyl-D-alanyl-D-alanine. Undecaprenyl-diphospho-N-acetylmuramoyl-L-alanyl-D-glutamyl-meso-2,6-diaminopimeloyl-D-alanyl-D-alanine + UDP-N-acetyl-alpha-D-glucosamine <=> Undecaprenyl-diphospho-N-acetylmuramoyl-(N-acetylglucosamine)-L-alanyl-D-glutamyl-meso-2,6-diaminopimeloyl-D-alanyl-D-alanine + UDP (R05032, EC 2.4.1.227). Catalysed by UDP-N-acetylglucosamine--N-acetylmuramyl-(pentapeptide) pyrophosphoryl-undecaprenol N-acetylglucosamine transferase: murG (HZ989_05960).
  UDP-glucose <=> D-Glucose 1-phosphate. UDP-glucose + H2O <=> UMP + D-Glucose 1-phosphate (R00287, EC 3.6.1.9). Catalysed by nucleoside triphosphate diphosphatase: mazG.
  Sucrose <=> D-Glucose + D-Fructose. Sucrose + H2O <=> D-Fructose + D-Glucose (R00801, EC 3.2.1.20). Catalysed by alpha-glucosidase: HZ989_04420, HZ989_05245, HZ989_05255, HZ989_08255.
  Sucrose <=> D-Fructose. Sucrose + Amylose <=> D-Fructose + Amylose (R01823, EC 2.4.1.4). Catalysed by amylosucrase: HZ989_07640.
  UDP-glucose <=> alpha,alpha'-Trehalose 6-phosphate. UDP-glucose + alpha-D-Glucose 6-phosphate <=> UDP + alpha,alpha'-Trehalose 6-phosphate (R02737, EC 2.4.1.15). Catalysed by trehalose 6-phosphate synthase: HZ989_04185.
  alpha,alpha'-Trehalose 6-phosphate <=> alpha,alpha-Trehalose. alpha,alpha'-Trehalose 6-phosphate + H2O <=> alpha,alpha-Trehalose + Orthophosphate (R02778, EC 3.1.3.12). Catalysed by trehalose 6-phosphate phosphatase: otsB (HZ989_04175).
  Cellobiose <=> D-Glucose. Cellobiose + H2O <=> 2 D-Glucose (R00306, EC 3.2.1.21). Catalysed by beta-glucosidase: bglX, HZ989_13555.
  Cellodextrin <=> Cellobiose. Cellodextrin + (n-2) H2O <=> (n-2) D-Glucose + Cellobiose (R02887, EC 3.2.1.21). Catalysed by beta-glucosidase: bglX, HZ989_13555.
  beta-D-Glucoside <=> D-Glucose. beta-D-Glucoside + H2O <=> D-Glucose + ROH (R03527, EC 3.2.1.21). Catalysed by beta-glucosidase: bglX, HZ989_13555.
  D-Glucuronolactone <=> D-Glucarate. D-Glucuronolactone + NAD+ + 2 H2O <=> D-Glucarate + NADH + H+ (R02957, EC 1.2.1.3). Catalysed by aldehyde dehydrogenase (NAD+): HZ989_08825.
  2,5-Dioxopentanoate <=> 2-Oxoglutarate. 2,5-Dioxopentanoate + NAD+ + H2O <=> 2-Oxoglutarate + NADH + H+ (R11768, EC 1.2.1.-). Catalysed by alpha-ketoglutaric semialdehyde dehydrogenase: HZ989_05170.
  O-Succinyl-L-homoserine <=> 2-Oxobutanoate. O-Succinyl-L-homoserine + H2O <=> 2-Oxobutanoate + Succinate + Ammonia (R00999, EC 2.5.1.48). Catalysed by cystathionine gamma-synthase: metB.
  O-Succinyl-L-homoserine <=> L-Homocysteine. O-Succinyl-L-homoserine + Hydrogen sulfide <=> L-Homocysteine + Succinate (R01288, EC 2.5.1.48). Catalysed by cystathionine gamma-synthase: metB.
  Indole-3-acetaldehyde <=> Indole-3-acetate. Indole-3-acetaldehyde + NAD+ + H2O <=> Indole-3-acetate + NADH + H+ (R02678, EC 1.2.1.3). Catalysed by aldehyde dehydrogenase (NAD+): HZ989_08825.
  (Indol-3-yl)acetamide <=> Indole-3-acetate. (Indol-3-yl)acetamide + H2O <=> Indole-3-acetate + Ammonia (R03096, EC 3.5.1.4). Catalysed by amidase: HZ989_07950, HZ989_07980.
  Formylanthranilate <=> Anthranilate. Formylanthranilate + H2O <=> Formate + Anthranilate (R00988, EC 3.5.1.9). Catalysed by arylformamidase: HZ989_14435.
  3-Hydroxyanthranilate <=> Cinnavalininate. 2 3-Hydroxyanthranilate + 4 Oxygen <=> Cinnavalininate + 2 Superoxide + 2 Hydrogen peroxide + 2 H+ (R02670, EC 1.11.1.21). Catalysed by catalase-peroxidase: katG.
  Nicotinate D-ribonucleotide <=> Deamino-NAD+. Deamino-NAD+ + H2O <=> AMP + Nicotinate D-ribonucleotide (R03004, EC 3.6.1.22, 3.6.1.9). Catalysed by NAD+ diphosphatase: nudC (HZ989_01000); nucleoside triphosphate diphosphatase: mazG.
  Nicotinate D-ribonucleotide <=> Nicotinate D-ribonucleoside. Nicotinate D-ribonucleotide + H2O <=> Nicotinate D-ribonucleoside + Orthophosphate (R03346, EC 3.1.3.5). Catalysed by 5'/3'-nucleotidase: surE.
  NAD+ <=> NADP+. ATP + NAD+ <=> ADP + NADP+ (R00104, EC 2.7.1.23). Catalysed by NAD+ kinase: HZ989_12245.
  NAD+ <=> NADP+. NADPH + NAD+ + H+ <=> NADP+ + NADH + H+ (R13176, EC 7.1.1.1). Catalysed by proton-translocating NAD(P)+ transhydrogenase subunit alpha: HZ989_05025, HZ989_05030; proton-translocating NAD(P)+ transhydrogenase subunit beta: HZ989_05060.
  dGDP <=> dGTP. dGTP + Pyruvate <=> dGDP + Phosphoenolpyruvate (R01858, EC 2.7.1.40). Catalysed by pyruvate kinase: pyk.
  dGDP <=> dGMP. ATP + dGMP <=> ADP + dGDP (R02090, EC 2.7.4.8). Catalysed by guanylate kinase: gmk.
  dCDP <=> dCMP. ATP + dCMP <=> ADP + dCDP (R01665, EC 2.7.4.25). Catalysed by CMP/dCMP kinase: HZ989_04335.
  Links Enzyme N6-(lipoyl)lysine + 4-Methyl-2-oxopentanoate and [Dihydrolipoyllysine-residue (2-methylpropanoyl)transferase] S-(3-methylbutanoyl)dihydrolipoyllysine. 4-Methyl-2-oxopentanoate + Enzyme N6-(lipoyl)lysine <=> [Dihydrolipoyllysine-residue (2-methylpropanoyl)transferase] S-(3-methylbutanoyl)dihydrolipoyllysine + CO2 (R01702, EC 1.2.4.4). Catalysed by 2-oxoisovalerate dehydrogenase E1 component subunit alpha: HZ989_01665, HZ989_08515; 2-oxoisovalerate dehydrogenase E1 component subunit beta: HZ989_01660, HZ989_08520.
  L-Alanine <=> Pyruvate. L-Alanine + NAD+ + H2O <=> Pyruvate + Ammonia + NADH + H+ (R00396, EC 1.4.1.1). Catalysed by alanine dehydrogenase: ald (HZ989_02070).
  L-Alanine <=> D-Alanine (R00401, EC 5.1.1.1). Catalysed by alanine racemase: alr (HZ989_09145).
  4-Guanidinobutanamide <=> 4-Guanidinobutanoate. 4-Guanidinobutanamide + H2O <=> 4-Guanidinobutanoate + Ammonia (R03180, EC 3.5.1.4). Catalysed by amidase: HZ989_07950, HZ989_07980.
  D-Arginine <=> 5-Guanidino-2-oxopentanoate. D-Arginine + 2-Oxo acid <=> 5-Guanidino-2-oxopentanoate + D-Amino acid (R02924, EC 2.6.1.21). Catalysed by D-alanine transaminase: HZ989_08185.
  Indole <=> L-Tryptophan. L-Serine + Indole <=> L-Tryptophan + H2O (R00674, EC 4.2.1.20). Catalysed by tryptophan synthase alpha chain: HZ989_00490; tryptophan synthase beta chain: trpB.
  Pyridoxal phosphate <=> Pyridoxamine phosphate. Pyridoxamine phosphate + H2O + Oxygen <=> Pyridoxal phosphate + Ammonia + Hydrogen peroxide (R00277, EC 1.4.3.5). Catalysed by pyridoxamine 5'-phosphate oxidase: pdxH.
  2-Dehydro-3-deoxy-D-gluconate <=> (4S)-4,6-Dihydroxy-2,5-dioxohexanoate. 2-Dehydro-3-deoxy-D-gluconate + NAD+ <=> (4S)-4,6-Dihydroxy-2,5-dioxohexanoate + NADH + H+ (R01542, EC 1.1.1.127). Catalysed by 2-dehydro-3-deoxy-D-gluconate 5-dehydrogenase: kduD (HZ989_00110).
  O-Phospho-L-serine <=> L-Cysteine. O-Phospho-L-serine + Hydrogen sulfide <=> L-Cysteine + Orthophosphate (R07274, EC 2.5.1.47). Catalysed by cysteine synthase: HZ989_12190, cysK.
  Tryptamine <=> Indole-3-acetaldehyde. Tryptamine + H2O + Oxygen <=> Indole-3-acetaldehyde + Ammonia + Hydrogen peroxide (R02173, EC 1.4.3.4). Catalysed by monoamine oxidase: HZ989_03835, HZ989_13840.
  dTTP <=> dTMP. dTTP + H2O <=> dTMP + Diphosphate (R11323, EC 3.6.1.9, 3.6.1.-). Catalysed by nucleoside triphosphate diphosphatase: mazG; nucleoside triphosphate pyrophosphatase: HZ989_02495, maf.
  Thymidine <=> dTMP. dTMP + H2O <=> Thymidine + Orthophosphate (R01569, EC 3.1.3.5, 3.1.3.89). Catalysed by 5'/3'-nucleotidase: surE; 5'-nucleotidase: HZ989_08860.
  3-Hydroxypimeloyl-CoA <=> 3-Oxopimeloyl-CoA. 3-Hydroxypimeloyl-CoA + NAD+ <=> 3-Oxopimeloyl-CoA + NADH + H+ (R05305, EC 1.1.1.35). Catalysed by 3-hydroxyacyl-CoA dehydrogenase / enoyl-CoA hydratase / 3-hydroxybutyryl-CoA epimerase: HZ989_01075.
  3-Oxopimeloyl-CoA <=> Glutaryl-CoA. 3-Oxopimeloyl-CoA + CoA <=> Glutaryl-CoA + Acetyl-CoA (R05586, EC 2.3.1.16). Catalysed by acetyl-CoA acyltransferase: HZ989_04200, HZ989_08620.
  Biotin <=> Biotinyl-5'-AMP. ATP + Biotin <=> Diphosphate + Biotinyl-5'-AMP (R01074, EC 6.3.4.15). Catalysed by BirA family transcriptional regulator, biotin operon repressor / biotin---[acetyl-CoA-carboxylase] ligase: HZ989_09945.
  Biotinyl-5'-AMP <=> Holo-[carboxylase]. Biotinyl-5'-AMP + Apo-[carboxylase] <=> AMP + Holo-[carboxylase] (R05145, EC 6.3.4.15). Catalysed by BirA family transcriptional regulator, biotin operon repressor / biotin---[acetyl-CoA-carboxylase] ligase: HZ989_09945.
  HCO3- <=> CO2. HCO3- + H+ <=> CO2 + H2O (R10092, EC 4.2.1.1). Catalysed by carbonic anhydrase: HZ989_13775.
  Starch <=> alpha-D-Glucose. Starch + H2O <=> D-Glucose + Starch (R01790, EC 3.2.1.3). Catalysed by glucoamylase: HZ989_05230.
  Maltose <=> D-Glucose. Maltose + H2O <=> 2 D-Glucose (R00028, EC 3.2.1.20). Catalysed by alpha-glucosidase: HZ989_04420, HZ989_05245, HZ989_05255, HZ989_08255.
  Tetrahydrobiopterin <=> 4a-Hydroxytetrahydrobiopterin. L-Phenylalanine + Tetrahydrobiopterin + Oxygen <=> L-Tyrosine + 4a-Hydroxytetrahydrobiopterin (R07211, EC 1.14.16.1). Catalysed by phenylalanine-4-hydroxylase: HZ989_12610.
  4a-Hydroxytetrahydrobiopterin <=> Dihydrobiopterin. 4a-Hydroxytetrahydrobiopterin <=> Dihydrobiopterin + H2O (R04734, EC 4.2.1.96). Catalysed by 4a-hydroxytetrahydrobiopterin dehydratase: HZ989_01895.
  Tetrahydrobiopterin <=> 7,8-Dihydrobiopterin. Tetrahydrobiopterin + NADP+ <=> 7,8-Dihydrobiopterin + NADPH + H+ (R11765, EC 1.5.1.3). Catalysed by dihydrofolate reductase: HZ989_11445.
  Naringenin <=> Naringenin 7-O-beta-D-glucoside. Naringenin 7-O-beta-D-glucoside + H2O <=> Naringenin + beta-D-Glucose (R13081, EC 3.2.1.21). Catalysed by beta-glucosidase: bglX, HZ989_13555.
  Tyramine <=> 4-Hydroxyphenylacetaldehyde. Tyramine + H2O + Oxygen <=> 4-Hydroxyphenylacetaldehyde + Ammonia + Hydrogen peroxide (R02382, EC 1.4.3.4). Catalysed by monoamine oxidase: HZ989_03835, HZ989_13840.
  1-Hydroxy-1,2-dihydrolycopene <=> 3,4-Dihydroanhydrorhodovibrin. 1-Hydroxy-1,2-dihydrolycopene + S-Adenosyl-L-methionine <=> 3,4-Dihydroanhydrorhodovibrin + S-Adenosyl-L-homocysteine (R07527, EC 2.1.1.210). Catalysed by demethylspheroidene O-methyltransferase: HZ989_04585.
  3,4-Dihydroanhydrorhodovibrin <=> 3',4'-Dihydrorhodovibrin. 3,4-Dihydroanhydrorhodovibrin + H2O <=> 3',4'-Dihydrorhodovibrin (R07528, EC 4.2.1.131). Catalysed by carotenoid 1,2-hydratase: HZ989_10905.
  3',4'-Dihydrorhodovibrin <=> 3,4,3',4'-Tetrahydrospirilloxanthin. 3',4'-Dihydrorhodovibrin + S-Adenosyl-L-methionine <=> 3,4,3',4'-Tetrahydrospirilloxanthin + S-Adenosyl-L-homocysteine (R07529, EC 2.1.1.210). Catalysed by demethylspheroidene O-methyltransferase: HZ989_04585.
  (S)-4-Hydroxymandelonitrile <=> Dhurrin. Dhurrin + H2O <=> (S)-4-Hydroxymandelonitrile + beta-D-Glucose (R10035, EC 3.2.1.21). Catalysed by beta-glucosidase: bglX, HZ989_13555.
  Reduced FMN <=> Prenylated FMNH2. Dimethylallyl phosphate + Reduced FMN <=> Prenylated FMNH2 + Orthophosphate (R11225, EC 2.5.1.129). Catalysed by flavin prenyltransferase: HZ989_12665.
  Dopamine <=> 3,4-Dihydroxyphenylacetaldehyde. Dopamine + H2O + Oxygen <=> 3,4-Dihydroxyphenylacetaldehyde + Ammonia + Hydrogen peroxide (R04300, EC 1.4.3.4). Catalysed by monoamine oxidase: HZ989_03835, HZ989_13840.
  3-Methoxytyramine <=> 3-Methoxy-4-hydroxyphenylacetaldehyde. 3-Methoxytyramine + H2O + Oxygen <=> 3-Methoxy-4-hydroxyphenylacetaldehyde + Hydrogen peroxide + Ammonia (R04890, EC 1.4.3.4). Catalysed by monoamine oxidase: HZ989_03835, HZ989_13840.
  Propanoate <=> Propanoyl-CoA. ATP + Propanoate + CoA <=> AMP + Diphosphate + Propanoyl-CoA (R00925, EC 6.2.1.1). Catalysed by acetyl-CoA synthetase: acs.
  myo-Inositol 4-phosphate <=> myo-Inositol. myo-Inositol 4-phosphate + H2O <=> myo-Inositol + Orthophosphate (R01186, EC 3.1.3.25). Catalysed by myo-inositol-1(or 4)-monophosphatase: HZ989_09430, HZ989_12495.
  Agmatine <=> N-Carbamoylputrescine. Agmatine + H2O <=> N-Carbamoylputrescine + Ammonia (R01416, EC 3.5.3.12). Catalysed by agmatine deiminase: HZ989_00660.
  N-Carbamoylputrescine <=> Putrescine. N-Carbamoylputrescine + H2O <=> Putrescine + CO2 + Ammonia (R01152, EC 3.5.1.53). Catalysed by N-carbamoylputrescine amidase: aguB (HZ989_00650).
